# Nitrogen metabolism - Yersinia pestis Antiqua (biovar Antiqua)
KEGG pathway ypa00910
Organism: Yersinia pestis Antiqua (biovar Antiqua) (Prokaryotes > Bacteria > Enterobacteria > Yersinia)
The steps and any description are KEGG's general ones. This genome's genes are matched to them by orthology.
Class: Metabolism > Energy metabolism

Dissimilatory nitrate reduction, nitrate => ammonia (module M00530, complete in this genome)
(1) Nitrate => Nitrite. Nitrite + Acceptor + H2O <=> Nitrate + Reduced acceptor (R00798, EC 1.7.99.-). Catalysed by nitrate reductase (cytochrome): YPA_2229; nitrate reductase (cytochrome), electron transfer subunit: YPA_2228. Alternatively: 2 Ferrocytochrome + Nitrate <=> 2 Ferricytochrome + Nitrite + H2O (R03071, EC 1.9.6.1). Catalysed by nitrate reductase (cytochrome): YPA_2229.
(2) Nitrite => Ammonia. Ammonia + 3 NAD+ + 2 H2O <=> Nitrite + 3 NADH + 3 H+ (R00787, EC 1.7.1.15). Catalysed by nitrite reductase (NADH) large subunit: YPA_3308; nitrite reductase (NADH) small subunit: YPA_3309.

Further reactions
Ammonia => L-Glutamine. ATP + L-Glutamate + Ammonia <=> ADP + Orthophosphate + L-Glutamine (R00253, EC 6.3.1.2). Catalysed by glutamine synthetase: YPA_3517.
L-Glutamate <=> Ammonia. L-Glutamate + NADP+ + H2O <=> 2-Oxoglutarate + Ammonia + NADPH + H+ (R00248, EC 1.4.1.13, 1.4.1.4). Catalysed by glutamate dehydrogenase (NADP+): YPA_3799; glutamate synthase (NADPH) large chain: YPA_3746; glutamate synthase (NADPH) small chain: YPA_3745.
L-Glutamine => L-Glutamate. 2 L-Glutamate + NADP+ <=> L-Glutamine + 2-Oxoglutarate + NADPH + H+ (R00114, EC 1.4.1.13). Catalysed by glutamate synthase (NADPH) large chain: YPA_3746; glutamate synthase (NADPH) small chain: YPA_3745.
CO2 => HCO3-. HCO3- + H+ <=> CO2 + H2O (R10092, EC 4.2.1.1). Catalysed by carbonic anhydrase: YPA_0450, YPA_2909.
Hydroxylamine => Ammonia. Ammonia + NAD+ + H2O <=> Hydroxylamine + NADH + H+ (R00143, EC 1.7.99.1). Catalysed by hydroxylamine reductase: YPA_0649.

Modules complete in this genome
Dissimilatory nitrate reduction, nitrate => ammonia (M00530)
